Synthesis and degradation of ketone bodies in Syntrophobacter fumaroxidans (strain DSM 10017 / MPOB)
Subsystem of Path2Models BMID000000140252, a genome-scale metabolic model of Syntrophobacter fumaroxidans (strain DSM 10017 / MPOB). It holds 2 reactions and 3 genes.
The model assigns no subsystems; reactions are grouped by the KEGG pathway of their KEGG reaction, so a group may be only a fragment of its pathway. Arrows are two-way because the pipeline did not curate directions.

reaction | equation | compartment | EC | gene rule | PMID
MNXR3946_i: succinyl-CoA:acetoacetate CoA-transferase | acetoacetate + succinyl-CoA(5-) <=> acetoacetyl-CoA(4-) + succinate(2-) | intracellular | 2.8.3.5 | Sfum_2290 | -
MNXR341_i: Acetyl-CoA:acetyl-CoA C-acetyltransferase | CoA + acetoacetyl-CoA(4-) <=> 2 acetyl-CoA(4-) | intracellular | 2.3.1.16, 2.3.1.9 | Sfum_2280 or Sfum_3582 | -

Genes: Sfum_2280, Sfum_3582, Sfum_2290